Exchange and demand reactions in an organism or community that the file does not name
Subsystem of P1_B4 (Mvgnu/glyclact), a genome-scale metabolic model of an organism or community that the file does not name. It holds 15 reactions.

Boundary reactions, extracellular space, both ways: Trans 4 Hydroxy L proline; D-Allose; Beta D glucose 6 phosphate; D-Galactarate; D-Galacturonate; Propanoyl phosphate; L-Rhamnose; Salicylate.

Boundary reactions, cytosol, leaves the system: P-Cresol; 4-Hydroxy-benzyl alcohol; 5'-deoxyribose; S-Adenosyl-4-methylthio-2-oxobutanoate; Heme O C49H56FeN4O5; Lipoate (protein bound); Siroheme.